One subsystem of Staphylococcus aureus subsp. aureus N315 SEED model (ModelSEED/ProjectNotebooks), a genome-scale metabolic model of Staphylococcus aureus subsp. aureus N315: 9 reactions and 10 genes.
The model file names no subsystems; reactions are grouped by the subsystem or pathway that their identifiers have in BiGG, VMH, KEGG or MetaCyc, so a group may be only a fragment of its pathway.

1. adenosylcobyric acid synthase (glutamine-hydrolysing), EC 6.3.5.10
   4 H2O + 4 ATP + 4 L-Glutamine + Adenosyl cobyrinate diamide -> 4 ADP + 4 Phosphate + 4 L-Glutamate + 4 H+ + Adenosylcobyric acid  (cytosol)
   Genes: peg.1760

2. L-Glutamate:tRNA(Glu) ligase (AMP-forming), EC 6.1.1.17
   ATP + L-Glutamate + H+ + tRNA-Glu -> PPi + AMP + L-Glutamyl-tRNA-Glu  (cytosol)
   Genes: peg.499

3. L-glutamate-semialdehyde: NADP+, EC 1.2.1.70
   NADPH + H+ + L-Glutamyl-tRNA-Glu -> NADP + L-Glutamate1-semialdehyde + tRNA-Glu  (cytosol)
   Genes: peg.1546

4. (S)-4-Amino-5-oxopentanoate 4,5-aminomutase, EC 5.4.3.8
   L-Glutamate1-semialdehyde -> 5-Aminolevulinate  (cytosol)
   Genes: (peg.1541) or (peg.1733)

5. 5-Aminolevulinate hydro-lyase(adding 5-aminolevulinate and, EC 4.2.1.24
   2 5-Aminolevulinate -> 2 H2O + H+ + Porphobilinogen  (cytosol)
   Genes: peg.1542

6. Porphobilinogen ammonia-lyase (polymerizing), EC 2.5.1.61
   H2O + 4 Porphobilinogen -> 4 NH3 + Hydroxymethylbilane  (cytosol)
   Genes: peg.1544

7. Coproporphyrinogen:oxygen oxidoreductase(decarboxylating), EC 1.3.3.3
   O2 + 2 H+ + CoproporphyrinogenIII -> 2 H2O + 2 CO2 + ProtoporphyrinogenIX  (cytosol)
   Genes: peg.1458

8. Protoporphyrin ferro-lyase, EC 4.99.1.1
   Protoporphyrin + Fe2+ -> Heme + 2 H+  (cytosol)
   Genes: peg.1702

9. Heme O synthase, EC 2.5.1.-
   H2O + Heme + Farnesyldiphosphate -> PPi + hemeO  (cytosol)
   Genes: peg.996

Genes: peg.1760, peg.1458, peg.1702, peg.1541, peg.1733, peg.1546, peg.499, peg.996, peg.1544, peg.1542

Subsystem: Porphyrin and chlorophyll metabolism